A KEGG organism pathway
Organism: Helicobacter pylori B38 (Prokaryotes > Bacteria > Campylobacterota > Helicobacter)
Genes are placed on KEGG's reference pathway by orthology. The organism may not use every step.
Only part of this genome's gene assignments is listed here.

Reactions
* Phenylpyruvate <=> L-Phenylalanine. L-Phenylalanine + 2-Oxoglutarate <=> Phenylpyruvate + L-Glutamate (R00694, EC 2.6.1.1). Catalysed by aspartate aminotransferase: aspB (HELPY_0697).
* 2-Phenylacetamide => Phenylacetic acid. 2-Phenylacetamide + H2O <=> Phenylacetic acid + Ammonia (R02540, EC 3.5.1.4). Catalysed by amidase: amiE (HELPY_0300).

This pathway is Phenylalanine metabolism - Helicobacter pylori B38.
KEGG pathway hpb00360
Class: Metabolism > Amino acid metabolism
